Glutathione metabolism in Listeria monocytogenes ATCC 19115
Subsystem of Listeria_monocytogenes_4b_F2365 (opencobra/cobratoolbox), a genome-scale metabolic model of Listeria monocytogenes ATCC 19115. It holds 4 reactions and 5 genes.

- Water + L-cysteinylglycine → Glycine + L-cysteine in the cytosol. alanyl aminopeptidase (cys-gly) (EC 3.4.11.1, 3.4.11.2, 3.4.11.23), encoded by 265669.14.peg.1364 or 265669.14.peg.1720.
- ATP + L-glutamate(1-) + L-cysteine → proton + hydrogenphosphate + ADP + gamma-L-Glutamyl-L-cysteine in the cytosol. Gamma-glutamylcysteine synthetase (EC 6.3.2.2), encoded by 265669.14.peg.2749.
- ATP + Glycine + gamma-L-Glutamyl-L-cysteine → proton + hydrogenphosphate + ADP + Reduced glutathione in the cytosol. glutathione synthetase (EC 6.3.2.3), encoded by 265669.14.peg.2749.
- Nicotinamide adenine dinucleotide phosphate + 2 Reduced glutathione ⇌ proton + Nicotinamide adenine dinucleotide phosphate - reduced + Oxidized glutathione in the cytosol. glutathione disulfide reductase, encoded by 265669.14.peg.922 or 265669.14.peg.1443.

Genes: 265669.14.peg.1364, 265669.14.peg.1720, 265669.14.peg.2749, 265669.14.peg.922, 265669.14.peg.1443